KBase model GCF_001558935.1: Transport
Organism: Citrobacter amalonaticus
88 reactions and 100 genes.
The model file names no subsystems; reactions are grouped by the subsystem or pathway that their identifiers have in BiGG, VMH, KEGG or MetaCyc, so a group may be only a fragment of its pathway.

1. ADNt2r (rxn05318_c0)
   H+ [extracellular space] + Adenosine [extracellular space] ⇌ H+ [cytosol] + Adenosine [cytosol]
   Genes: AL524_RS23020

2. Transport of dicarboxylates, extracellular (rxn05561_c0), EC 2.A.56.-.-
   H+ [extracellular space] + Fumarate [extracellular space] ⇌ H+ [cytosol] + Fumarate [cytosol]
   Genes: (AL524_RS07345 and AL524_RS06300) or AL524_RS19730

3. Transport of succinate, extracellular (rxn05654_c0), EC 2.A.56.-.-
   Succinate [extracellular space] + H+ [extracellular space] ⇌ Succinate [cytosol] + H+ [cytosol]
   Genes: (AL524_RS07345 and AL524_RS06300) or AL524_RS19730

4. L-methionine R-oxide transport via ABC system (rxn05614_c0)
   H2O [cytosol] + ATP [cytosol] + L-methionine R-oxide [extracellular space] → ADP [cytosol] + Phosphate [cytosol] + H+ [cytosol] + L-methionine R-oxide [cytosol]
   Genes: AL524_RS16180 and AL524_RS21675 and AL524_RS02755 and AL524_RS21680 and AL524_RS16175

5. Lead (Pb+2) ABC transporter (rxn10344_c0)
   H2O [cytosol] + ATP [cytosol] + Pb [cytosol] → ADP [cytosol] + Phosphate [cytosol] + H+ [cytosol] + Pb [extracellular space]
   Genes: AL524_RS20665 and AL524_RS01735 and AL524_RS01515

6. glycine transport in/out via proton symport (rxn05582_c0), EC 2.A.3.1.-
   Glycine [extracellular space] + H+ [extracellular space] ⇌ Glycine [cytosol] + H+ [cytosol]
   Genes: AL524_RS06055 or AL524_RS22695

7. oligopeptide-transporting ATPase (rxn05542_c0), EC 3.6.3.23, 3.A.1.5.-
   H2O [cytosol] + ATP [cytosol] + L-alanylglycine [extracellular space] → ADP [cytosol] + Phosphate [cytosol] + H+ [cytosol] + L-alanylglycine [cytosol]
   Genes: AL524_RS14195 or (AL524_RS11285 and AL524_RS14185) or AL524_RS14190 or (AL524_RS02000 and AL524_RS15045 and AL524_RS15310) or (AL524_RS14175 and AL524_RS20885)

8. deoxyuridine transport in via proton symport (rxn09685_c0)
   H+ [extracellular space] + Deoxyuridine [extracellular space] ⇌ H+ [cytosol] + Deoxyuridine [cytosol]
   Genes: AL524_RS23020

9. Dipeptide transport via ABC system (ala-thr) (rxn05545_c0), EC 3.A.1.5.-
   H2O [cytosol] + ATP [cytosol] + ala-L-Thr-L [extracellular space] → ADP [cytosol] + Phosphate [cytosol] + H+ [cytosol] + ala-L-Thr-L [cytosol]
   Genes: AL524_RS14195 or (AL524_RS11285 and AL524_RS14185) or AL524_RS14190 or (AL524_RS02000 and AL524_RS15045 and AL524_RS15310) or (AL524_RS14175 and AL524_RS20885)

10. phosphate ABC transporter permease protein (rxn11268_c0)
   PPi [cytosol] + H+ [cytosol] → PPi [extracellular space] + H+ [extracellular space]
   Genes: AL524_RS01815 and AL524_RS17515

11. Transport of putrescine, extracellular (rxn05687_c0)
   H+ [extracellular space] + Putrescine [extracellular space] → H+ [cytosol] + Putrescine [cytosol]
   Genes: AL524_RS19425

12. Dipeptide transport via ABC system (ala-glu) (rxn05541_c0), EC 3.A.1.5.-
   H2O [cytosol] + ATP [cytosol] + ala-L-glu-L [extracellular space] → ADP [cytosol] + Phosphate [cytosol] + H+ [cytosol] + ala-L-glu-L [cytosol]
   Genes: AL524_RS14195 or (AL524_RS11285 and AL524_RS14185) or AL524_RS14190 or (AL524_RS02000 and AL524_RS15045 and AL524_RS15310) or (AL524_RS14175 and AL524_RS20885)

13. salicin transport via PEP:Pyr PTS (rxn05647_c0)
   Phosphoenolpyruvate [cytosol] + Salicin [extracellular space] ⇌ Pyruvate [cytosol] + Salicin-6P [cytosol]
   Genes: AL524_RS04535 and AL524_RS10075

14. INSt2r (rxn05316_c0)
   H+ [extracellular space] + Inosine [extracellular space] ⇌ H+ [cytosol] + Inosine [cytosol]
   Genes: AL524_RS23020

15. Transport of cytidine, extracellular (rxn05198_c0)
   H+ [extracellular space] + Cytidine [extracellular space] ⇌ H+ [cytosol] + Cytidine [cytosol]
   Genes: AL524_RS23020

16. glycerol-3-phosphate transport in via proton symport (rxn05578_c0)
   H+ [extracellular space] + Glycerol-3-phosphate [extracellular space] ⇌ H+ [cytosol] + Glycerol-3-phosphate [cytosol]
   Genes: AL524_RS11000

17. Transport of thymidine, extracellular (rxn05200_c0)
   H+ [extracellular space] + Thymidine [extracellular space] ⇌ H+ [cytosol] + Thymidine [cytosol]
   Genes: AL524_RS23020

18. Branched chain amino acid:H+ symporter (Leucine) (rxn05243_c0)
   H+ [extracellular space] + L-Leucine [extracellular space] ⇌ H+ [cytosol] + L-Leucine [cytosol]
   Genes: AL524_RS21190

19. oligopeptide-transporting ATPase (rxn05539_c0), EC 3.6.3.23, 3.A.1.5.-
   H2O [cytosol] + ATP [cytosol] + Cys-Gly [extracellular space] → ADP [cytosol] + Phosphate [cytosol] + H+ [cytosol] + Cys-Gly [cytosol]
   Genes: AL524_RS14195 or (AL524_RS11285 and AL524_RS14185) or AL524_RS14190 or (AL524_RS02000 and AL524_RS15045 and AL524_RS15310) or (AL524_RS14175 and AL524_RS20885)

20. Ammonia transport via diffusion (rxn05466_c0)
   NH3 [extracellular space] ⇌ NH3 [cytosol]
   Genes: AL524_RS20850

21. hexanesulfonate transport via ABC system (rxn05585_c0)
   H2O [cytosol] + ATP [cytosol] + hexanesulfonate [extracellular space] → ADP [cytosol] + Phosphate [cytosol] + H+ [cytosol] + hexanesulfonate [cytosol]
   Genes: AL524_RS18100 and AL524_RS18085 and AL524_RS18095

22. oligopeptide-transporting ATPase (rxn05535_c0), EC 3.6.3.23, 3.A.1.5.-
   H2O [cytosol] + ATP [cytosol] + Gly-Met [extracellular space] → ADP [cytosol] + Phosphate [cytosol] + H+ [cytosol] + Gly-Met [cytosol]
   Genes: AL524_RS14195 or (AL524_RS11285 and AL524_RS14185) or AL524_RS14190 or (AL524_RS02000 and AL524_RS15045 and AL524_RS15310) or (AL524_RS14175 and AL524_RS20885)

23. Proline-specific permease (rxn05564_c0)
   H+ [extracellular space] + GABA [extracellular space] ⇌ H+ [cytosol] + GABA [cytosol]
   Genes: AL524_RS08665

24. Glucose-6-phosphate transport via phosphate antiport (rxn05563_c0)
   2 Phosphate [cytosol] + D-glucose-6-phosphate [extracellular space] ⇌ 2 Phosphate [extracellular space] + D-glucose-6-phosphate [cytosol]
   Genes: AL524_RS02865

25. cytochrome oxidase bo3 (ubiquinol-8: 2.5 protons) (rxn10113_c0)
   0.5 O2 [cytosol] + 2.5 H+ [cytosol] + Ubiquinol-8 [cytosol] → H2O [cytosol] + 2.5 H+ [extracellular space] + Ubiquinone-8 [cytosol]
   Genes: AL524_RS20950 or AL524_RS20960 or AL524_RS20965 or AL524_RS20955 or (AL524_RS14980 and AL524_RS19150 and AL524_RS19145 and AL524_RS14985 and AL524_RS14685 and AL524_RS14680) or AL524_RS19310 or (AL524_RS13970 and AL524_RS13965) or (AL524_RS18320 and AL524_RS18315)

26. Transport of deoxyadenosine, extracellular (rxn05317_c0)
   H+ [extracellular space] + Deoxyadenosine [extracellular space] ⇌ H+ [cytosol] + Deoxyadenosine [cytosol]
   Genes: AL524_RS23020

27. oligopeptide-transporting ATPase (rxn05533_c0), EC 3.6.3.23, 3.A.1.5.-
   H2O [cytosol] + ATP [cytosol] + ala-L-asp-L [extracellular space] → ADP [cytosol] + Phosphate [cytosol] + H+ [cytosol] + ala-L-asp-L [cytosol]
   Genes: AL524_RS14195 or (AL524_RS11285 and AL524_RS14185) or AL524_RS14190 or (AL524_RS02000 and AL524_RS15045 and AL524_RS15310) or (AL524_RS14175 and AL524_RS20885)

28. Transport of deoxycytidine, extracellular (rxn05205_c0)
   H+ [extracellular space] + Deoxycytidine [extracellular space] ⇌ H+ [cytosol] + Deoxycytidine [cytosol]
   Genes: AL524_RS23020

29. Branched chain amino acid:H+ symporter (Isoleucine) (rxn05244_c0)
   H+ [extracellular space] + L-Isoleucine [extracellular space] ⇌ H+ [cytosol] + L-Isoleucine [cytosol]
   Genes: AL524_RS21190

30. Gly-Phe ABC transporters (rxn12850_c0), EC 3.A.1.5.-
   H2O [cytosol] + ATP [cytosol] + Gly-Phe [extracellular space] → ADP [cytosol] + Phosphate [cytosol] + H+ [cytosol] + Gly-Phe [cytosol]
   Genes: AL524_RS14195 or (AL524_RS11285 and AL524_RS14185) or AL524_RS14190 or (AL524_RS02000 and AL524_RS15045 and AL524_RS15310) or (AL524_RS14175 and AL524_RS20885)

31. D-serine transport via proton symport (rxn05649_c0), EC 2.A.3.1.-
   H+ [extracellular space] + D-Serine [extracellular space] ⇌ H+ [cytosol] + D-Serine [cytosol]
   Genes: AL524_RS06055

32. SERt2 (rxn05307_c0), EC 2.A.42.-.-
   L-Serine [extracellular space] + H+ [extracellular space] ⇌ L-Serine [cytosol] + H+ [cytosol]
   Genes: AL524_RS06055 or (AL524_RS07895 and AL524_RS23755 and AL524_RS01975)

33. ferrichrome transport via ABC system (rxn05188_c0)
   H2O [cytosol] + ATP [cytosol] + Ferrichrome [extracellular space] → ADP [cytosol] + Phosphate [cytosol] + H+ [cytosol] + Ferrichrome [cytosol]
   Genes: AL524_RS21905 and AL524_RS21895 and AL524_RS21900

34. Aspartate-H+ symport (rxn05217_c0)
   L-Aspartate [extracellular space] + H+ [extracellular space] ⇌ L-Aspartate [cytosol] + H+ [cytosol]
   Genes: AL524_RS05360

35. L-alanine transport in via proton symport (rxn05496_c0)
   L-Alanine [extracellular space] + H+ [extracellular space] ⇌ L-Alanine [cytosol] + H+ [cytosol]
   Genes: AL524_RS22695

36. Gly-Cys ABC transporters (rxn12848_c0), EC 3.A.1.5.-
   H2O [cytosol] + ATP [cytosol] + Gly-Cys [extracellular space] → ADP [cytosol] + Phosphate [cytosol] + H+ [cytosol] + Gly-Cys [cytosol]
   Genes: AL524_RS14195 or (AL524_RS11285 and AL524_RS14185) or AL524_RS14190 or (AL524_RS02000 and AL524_RS15045 and AL524_RS15310) or (AL524_RS14175 and AL524_RS20885)

37. deoxyguanosine transport in via proton symport (rxn09688_c0)
   H+ [extracellular space] + Deoxyguanosine [extracellular space] ⇌ H+ [cytosol] + Deoxyguanosine [cytosol]
   Genes: AL524_RS23020

38. Xanthine ion-coupled transport (rxn05202_c0), EC 2.A.40.-.-
   H+ [extracellular space] + XAN [extracellular space] ⇌ H+ [cytosol] + XAN [cytosol]
   Genes: AL524_RS02525

39. oligopeptide-transporting ATPase (rxn05547_c0), EC 3.6.3.23, 3.A.1.5.-
   H2O [cytosol] + ATP [cytosol] + Gly-Gln [extracellular space] → ADP [cytosol] + Phosphate [cytosol] + H+ [cytosol] + Gly-Gln [cytosol]
   Genes: AL524_RS14195 or (AL524_RS11285 and AL524_RS14185) or AL524_RS14190 or (AL524_RS02000 and AL524_RS15045 and AL524_RS15310) or (AL524_RS14175 and AL524_RS20885)

40. deoxyinosine transport in via proton symport (rxn09687_c0)
   H+ [extracellular space] + Deoxyinosine [extracellular space] ⇌ H+ [cytosol] + Deoxyinosine [cytosol]
   Genes: AL524_RS23020

41. ATP phosphohydrolase (vitamin B12-importing) (rxn05515_c0), EC 3.6.3.33
   H2O [cytosol] + ATP [cytosol] + Vitamin B12r [extracellular space] → ADP [cytosol] + Phosphate [cytosol] + H+ [cytosol] + Vitamin B12r [cytosol]
   Genes: AL524_RS16380 and AL524_RS21870 and AL524_RS16370

42. D-alanine transport via proton symport (rxn05494_c0), EC 2.A.3.1.-
   H+ [extracellular space] + D-Alanine [extracellular space] ⇌ H+ [cytosol] + D-Alanine [cytosol]
   Genes: AL524_RS06055 or AL524_RS06055

43. D-galactonate transport via proton symport, reversible (rxn10160_c0)
   H+ [extracellular space] + D-Galactonate [extracellular space] ⇌ H+ [cytosol] + D-Galactonate [cytosol]
   Genes: AL524_RS03000

44. Na+/malate symporter (rxn05207_c0)
   L-Malate [extracellular space] + Na+ [extracellular space] ⇌ L-Malate [cytosol] + Na+ [cytosol]
   Genes: AL524_RS04390 and AL524_RS18775

45. Maltose permease MAL31 (rxn05605_c0), EC 2.A.56.-.-
   H+ [extracellular space] + L-Malate [extracellular space] ⇌ H+ [cytosol] + L-Malate [cytosol]
   Genes: AL524_RS04390 and AL524_RS18775

46. monosaccharide-transporting ATPase (rxn05549_c0), EC 3.6.3.17
   H2O [cytosol] + ATP [cytosol] + Thyminose [extracellular space] → ADP [cytosol] + Phosphate [cytosol] + H+ [cytosol] + Thyminose [cytosol]
   Genes: AL524_RS03255 and AL524_RS19960 and AL524_RS03270 and AL524_RS09545 and AL524_RS19955 and AL524_RS03265 and AL524_RS07860 and AL524_RS07865 and AL524_RS03260

47. Arsenate transporter (rxn05506_c0)
   Arsenate [cytosol] → Arsenate [extracellular space]
   Genes: AL524_RS07295 and AL524_RS02600

48. Inorganic phosphate transporter (rxn05312_c0), EC 2.A.20.-.-
   Phosphate [cytosol] + H+ [cytosol] → Phosphate [extracellular space] + H+ [extracellular space]
   Genes: AL524_RS01815 and AL524_RS17515

49. L-tryptophan transport in via proton symport (rxn05663_c0), EC 2.A.3.1.-
   L-Tryptophan [extracellular space] + H+ [extracellular space] ⇌ L-Tryptophan [cytosol] + H+ [cytosol]
   Genes: AL524_RS24055 or AL524_RS22105 or AL524_RS03085

50. Gly-Try ABC transporters (rxn12851_c0), EC 3.A.1.5.-
   H2O [cytosol] + ATP [cytosol] + Gly-Tyr [extracellular space] → ADP [cytosol] + Phosphate [cytosol] + H+ [cytosol] + Gly-Tyr [cytosol]
   Genes: AL524_RS14195 or (AL524_RS11285 and AL524_RS14185) or AL524_RS14190 or (AL524_RS02000 and AL524_RS15045 and AL524_RS15310) or (AL524_RS14175 and AL524_RS20885)

51. Proton sodium antiport (rxn05209_c0)
   H+ [cytosol] + Na+ [extracellular space] ⇌ H+ [extracellular space] + Na+ [cytosol]
   Genes: AL524_RS22640

52. D-glucarate transport via proton symport, reversible (rxn05572_c0), EC 2.A.3.1.-
   H+ [extracellular space] + D-Glucarate [extracellular space] ⇌ H+ [cytosol] + D-Glucarate [cytosol]
   Genes: (AL524_RS07930 and AL524_RS23870 and AL524_RS06680) or AL524_RS23870

53. cobalt transport in/out via permease (no H+) (rxn10474_c0)
   Co2+ [cytosol] ⇌ Co2+ [extracellular space]
   Genes: AL524_RS03605

54. Guanosine ion-coupled transport (rxn05204_c0)
   H+ [extracellular space] + Guanosine [extracellular space] ⇌ H+ [cytosol] + Guanosine [cytosol]
   Genes: AL524_RS23020

55. L-methionine S-oxide transport via ABC system (rxn05613_c0)
   H2O [cytosol] + ATP [cytosol] + L-Methionine S-oxide [extracellular space] → ADP [cytosol] + Phosphate [cytosol] + H+ [cytosol] + L-Methionine S-oxide [cytosol]
   Genes: AL524_RS16180 and AL524_RS21675 and AL524_RS02755 and AL524_RS21680 and AL524_RS16175

56. chlorideion transport out via diffusion (rxn10473_c0)
   Cl- [cytosol] ⇌ Cl- [extracellular space]
   Genes: AL524_RS10270

57. Transport of a-ketoglutarate, extracellular (rxn05493_c0), EC 2.A.1.6.-
   2-Oxoglutarate [extracellular space] + H+ [extracellular space] ⇌ 2-Oxoglutarate [cytosol] + H+ [cytosol]
   Genes: (AL524_RS04390 and AL524_RS18775) or AL524_RS08960

58. oligopeptide-transporting ATPase (rxn05544_c0), EC 3.6.3.23, 3.A.1.5.-
   H2O [cytosol] + ATP [cytosol] + Ala-Leu [extracellular space] → ADP [cytosol] + Phosphate [cytosol] + H+ [cytosol] + Ala-Leu [cytosol]
   Genes: AL524_RS14195 or (AL524_RS11285 and AL524_RS14185) or AL524_RS14190 or (AL524_RS02000 and AL524_RS15045 and AL524_RS15310) or (AL524_RS14175 and AL524_RS20885)

59. ethanolamine transport in/out via proton symport (rxn05551_c0), EC 2.A.3.5.-
   H+ [extracellular space] + Aminoethanol [extracellular space] ⇌ H+ [cytosol] + Aminoethanol [cytosol]
   Genes: AL524_RS09950

60. cysteate transport via ABC system (rxn05599_c0)
   H2O [cytosol] + ATP [cytosol] + L-Cysteate [extracellular space] → ADP [cytosol] + Phosphate [cytosol] + H+ [cytosol] + L-Cysteate [cytosol]
   Genes: AL524_RS18100 and AL524_RS18085 and AL524_RS18095

61. oligopeptide-transporting ATPase (rxn05537_c0), EC 3.6.3.23
   H2O [cytosol] + ATP [cytosol] + gly-asp-L [extracellular space] → ADP [cytosol] + Phosphate [cytosol] + H+ [cytosol] + gly-asp-L [cytosol]
   Genes: AL524_RS14195 or (AL524_RS11285 and AL524_RS14185) or AL524_RS14190 or (AL524_RS02000 and AL524_RS15045 and AL524_RS15310) or (AL524_RS14175 and AL524_RS20885)

62. nitrate transport in via proton symport (rxn05627_c0)
   H+ [extracellular space] + Nitrate [extracellular space] ⇌ H+ [cytosol] + Nitrate [cytosol]
   Genes: AL524_RS22585 and AL524_RS01315

63. MOPS transport via ABC system (rxn05620_c0)
   H2O [cytosol] + ATP [cytosol] + MOPS [extracellular space] → ADP [cytosol] + Phosphate [cytosol] + H+ [cytosol] + MOPS [cytosol]
   Genes: AL524_RS18100 and AL524_RS18085 and AL524_RS18095

64. Dipeptide transport via ABC system (gly-pro-L) (rxn05538_c0), EC 3.A.1.5.-
   H2O [cytosol] + ATP [cytosol] + gly-pro-L [extracellular space] → ADP [cytosol] + Phosphate [cytosol] + H+ [cytosol] + gly-pro-L [cytosol]
   Genes: AL524_RS14195 or (AL524_RS11285 and AL524_RS14185) or AL524_RS14190 or (AL524_RS02000 and AL524_RS15045 and AL524_RS15310) or (AL524_RS14175 and AL524_RS20885)

65. sulfate transport in via proton symport (rxn05651_c0), EC 2.A.53.-.-
   Sulfate [extracellular space] + H+ [extracellular space] ⇌ Sulfate [cytosol] + H+ [cytosol]
   Genes: AL524_RS11140

66. D-ribose transport out via ABC system (rxn05644_c0), EC 3.A.1.2.-
   H2O [cytosol] + ATP [cytosol] + D-Ribose [cytosol] → ADP [cytosol] + Phosphate [cytosol] + H+ [cytosol] + D-Ribose [extracellular space]
   Genes: AL524_RS03255 and AL524_RS03270 and AL524_RS19960 and AL524_RS09545 and AL524_RS19955 and AL524_RS03265 and AL524_RS07860 and AL524_RS07865 and AL524_RS03260

67. Gly-Leu ABC transporters (rxn12849_c0), EC 3.A.1.5.-
   H2O [cytosol] + ATP [cytosol] + Gly-Leu [extracellular space] → ADP [cytosol] + Phosphate [cytosol] + H+ [cytosol] + Gly-Leu [cytosol]
   Genes: AL524_RS14195 or (AL524_RS11285 and AL524_RS14185) or AL524_RS14190 or (AL524_RS02000 and AL524_RS15045 and AL524_RS15310) or (AL524_RS14175 and AL524_RS20885)

68. TYRt6 (rxn05301_c0), EC 2.A.3.1.-
   H+ [extracellular space] + L-Tyrosine [extracellular space] ⇌ H+ [cytosol] + L-Tyrosine [cytosol]
   Genes: AL524_RS22105 or AL524_RS13145

69. ABC-type manganese permease complex (rxn05149_c0), EC 3.6.3.35, 3.A.1.15.-, 7.2.2.c
   H2O [cytosol] + ATP [cytosol] + Mn2+ [extracellular space] → ADP [cytosol] + Phosphate [cytosol] + Mn2+ [cytosol] + H+ [cytosol]
   Genes: AL524_RS08275 and AL524_RS08280 and AL524_RS08285 and AL524_RS08290

70. O2 transport via diffusion (rxn05468_c0)
   O2 [extracellular space] ⇌ O2 [cytosol]

71. Vitamin ABC transport (rxn05187_c0)
   H2O [cytosol] + ATP [cytosol] + Vitamin B12 [extracellular space] → ADP [cytosol] + Phosphate [cytosol] + H+ [cytosol] + Vitamin B12 [cytosol]
   Genes: AL524_RS16380 and AL524_RS21870 and AL524_RS16370

72. choline transport via proton symport (rxn09692_c0)
   H+ [extracellular space] + Choline [extracellular space] ⇌ H+ [cytosol] + Choline [cytosol]
   Genes: AL524_RS19975

73. Dipeptide transport via ABC system (gly-glu) (rxn05534_c0)
   H2O [cytosol] + ATP [cytosol] + gly-glu-L [extracellular space] → ADP [cytosol] + Phosphate [cytosol] + H+ [cytosol] + gly-glu-L [cytosol]
   Genes: AL524_RS14195 or (AL524_RS11285 and AL524_RS14185) or AL524_RS14190 or (AL524_RS02000 and AL524_RS15045 and AL524_RS15310) or (AL524_RS14175 and AL524_RS20885)

74. L-valine transport in via proton symport (rxn05669_c0)
   H+ [extracellular space] + L-Valine [extracellular space] ⇌ H+ [cytosol] + L-Valine [cytosol]
   Genes: AL524_RS21190

75. oligopeptide-transporting ATPase (rxn05540_c0), EC 3.6.3.23, 3.A.1.5.-
   H2O [cytosol] + ATP [cytosol] + Ala-Gln [extracellular space] → ADP [cytosol] + Phosphate [cytosol] + H+ [cytosol] + Ala-Gln [cytosol]
   Genes: AL524_RS14195 or (AL524_RS11285 and AL524_RS14185) or AL524_RS14190 or (AL524_RS02000 and AL524_RS15045 and AL524_RS15310) or (AL524_RS14175 and AL524_RS20885)

76. Uracil permease (rxn05197_c0), EC 2.A.40.-.-
   H+ [extracellular space] + Uracil [extracellular space] ⇌ H+ [cytosol] + Uracil [cytosol]
   Genes: AL524_RS09760

77. Dipeptide transport via ABC system (met-ala) (rxn05536_c0), EC 3.A.1.5.-
   H2O [cytosol] + ATP [cytosol] + met-L-ala-L [extracellular space] → ADP [cytosol] + Phosphate [cytosol] + H+ [cytosol] + met-L-ala-L [cytosol]
   Genes: AL524_RS14195 or (AL524_RS11285 and AL524_RS14185) or AL524_RS14190 or (AL524_RS02000 and AL524_RS15045 and AL524_RS15310) or (AL524_RS14175 and AL524_RS20885)

78. Dipeptide transport via ABC system (gly-asn) (rxn05546_c0), EC 3.A.1.5.-
   H2O [cytosol] + ATP [cytosol] + gly-asn-L [extracellular space] → ADP [cytosol] + Phosphate [cytosol] + H+ [cytosol] + gly-asn-L [cytosol]
   Genes: AL524_RS14195 or (AL524_RS11285 and AL524_RS14185) or AL524_RS14190 or (AL524_RS02000 and AL524_RS15045 and AL524_RS15310) or (AL524_RS14175 and AL524_RS20885)

79. oligopeptide-transporting ATPase (rxn05543_c0), EC 3.6.3.23, 3.A.1.5.-
   H2O [cytosol] + ATP [cytosol] + Ala-His [extracellular space] → ADP [cytosol] + Phosphate [cytosol] + H+ [cytosol] + Ala-His [cytosol]
   Genes: AL524_RS14195 or (AL524_RS11285 and AL524_RS14185) or AL524_RS14190 or (AL524_RS02000 and AL524_RS15045 and AL524_RS15310) or (AL524_RS14175 and AL524_RS20885)

80. PHEt6 (rxn05306_c0), EC 2.A.3.1.-
   L-Phenylalanine [extracellular space] + H+ [extracellular space] ⇌ L-Phenylalanine [cytosol] + H+ [cytosol]
   Genes: AL524_RS22105 and AL524_RS20080

81. CO2 transporter via diffusion (rxn05467_c0)
   CO2 [extracellular space] ⇌ CO2 [cytosol]

82. transport of 4-hydroxybenzyl alcohol [extraorganism-cytosol](passive) (rxn12376_c0)
   4-Hydroxy-benzylalcohol [cytosol] → 4-Hydroxy-benzylalcohol [extracellular space]

83. Copper transport via ABC system (rxn10481_c0)
   H2O [cytosol] + ATP [cytosol] + Cu2+ [extracellular space] → ADP [cytosol] + Phosphate [cytosol] + Cu2+ [cytosol] + H+ [cytosol]
   Genes: AL524_RS20665 and AL524_RS01735 and AL524_RS01515

84. Copper-transporting ATPase (rxn05528_c0), EC 3.6.3.-, 3.6.3.4, 3.A.3.-.-
   H2O [cytosol] + ATP [cytosol] + Cu2+ [cytosol] → ADP [cytosol] + Phosphate [cytosol] + Cu2+ [extracellular space] + H+ [cytosol]
   Genes: AL524_RS20665 and AL524_RS01735 and AL524_RS01515

85. Mg2+-importing ATPase (rxn10571_c0), EC 3.6.3.2, 7.2.2.m
   H2O [cytosol] + ATP [cytosol] + Mg [extracellular space] → ADP [cytosol] + Phosphate [cytosol] + H+ [cytosol] + Mg [cytosol]

86. magnesium transport in/out via permease (no H+) (rxn05616_c0), EC 1.A.35.-.-
   Mg [cytosol] ⇌ Mg [extracellular space]
   Genes: AL524_RS03605

87. EX_pro_L_e (rxn10945_c0)
   L-Proline [cytosol] ⇌ L-Proline [extracellular space]
   Genes: AL524_RS05480 and AL524_RS22680

88. L-proline transport in via proton symport (rxn05638_c0)
   H+ [extracellular space] + L-Proline [extracellular space] ⇌ H+ [cytosol] + L-Proline [cytosol]
   Genes: AL524_RS22680 and AL524_RS05480